A KEGG organism pathway
Organism: Acinetobacter baumannii D1279779 (Prokaryotes > Bacteria > other Gammaproteobacteria > Acinetobacter)
Derived from the reference map by orthology, which does not show that the pathway is active here.

[Reaction sequence 1]
1) Benzoate => (1R,6S)-1,6-Dihydroxycyclohexa-2,4-diene-1-carboxylate. Benzoate + NADH + H+ + Oxygen <=> (1R,6S)-1,6-Dihydroxycyclohexa-2,4-diene-1-carboxylate + NAD+ (R05621, EC 1.14.12.10). Catalysed by benzoate/toluate 1,2-dioxygenase subunit alpha: benA (ABD1_12240); benzoate/toluate 1,2-dioxygenase subunit beta: benB (ABD1_12230); benzoate/toluate 1,2-dioxygenase reductase component: benC (ABD1_12220).
2) (1R,6S)-1,6-Dihydroxycyclohexa-2,4-diene-1-carboxylate => Catechol. (1R,6S)-1,6-Dihydroxycyclohexa-2,4-diene-1-carboxylate + NAD+ <=> Catechol + NADH + CO2 + H+ (R00813, EC 1.3.1.25). Catalysed by dihydroxycyclohexadiene carboxylate dehydrogenase: benD (ABD1_12210).
3) New starting compound: Toluate => cis-1,2-Dihydroxy-4-methylcyclohexa-3,5-diene-1-carboxylate. Toluate + Oxygen + NADH + H+ <=> cis-1,2-Dihydroxy-4-methylcyclohexa-3,5-diene-1-carboxylate + NAD+ (R05290, EC 1.14.12.-). Catalysed by benzoate/toluate 1,2-dioxygenase subunit alpha: benA; benzoate/toluate 1,2-dioxygenase subunit beta: benB; benzoate/toluate 1,2-dioxygenase reductase component: benC.
4) cis-1,2-Dihydroxy-4-methylcyclohexa-3,5-diene-1-carboxylate => 4-Methylcatechol. cis-1,2-Dihydroxy-4-methylcyclohexa-3,5-diene-1-carboxylate + NAD+ <=> 4-Methylcatechol + CO2 + NADH + H+ (R05292, EC 1.3.1.67). Catalysed by dihydroxycyclohexadiene carboxylate dehydrogenase: benD.
5) New starting compound: o-Toluate => 1,2-Dihydroxy-6-methylcyclohexa-3,5-dienecarboxylate. o-Toluate + Oxygen + NADH + H+ <=> 1,2-Dihydroxy-6-methylcyclohexa-3,5-dienecarboxylate + NAD+ (R05428, EC 1.14.12.-). Catalysed by benzoate/toluate 1,2-dioxygenase subunit alpha: benA; benzoate/toluate 1,2-dioxygenase subunit beta: benB; benzoate/toluate 1,2-dioxygenase reductase component: benC.
6) 1,2-Dihydroxy-6-methylcyclohexa-3,5-dienecarboxylate => 2,3-Dihydroxytoluene. 1,2-Dihydroxy-6-methylcyclohexa-3,5-dienecarboxylate + NAD+ <=> 2,3-Dihydroxytoluene + NADH + CO2 + H+ (R05314, EC 1.3.1.68). Catalysed by dihydroxycyclohexadiene carboxylate dehydrogenase: benD.
7) New starting compound: m-Methylbenzoate => 1,6-Dihydroxy-5-methylcyclohexa-2,4-dienecarboxylate. m-Methylbenzoate + NADH + Oxygen + H+ <=> 1,6-Dihydroxy-5-methylcyclohexa-2,4-dienecarboxylate + NAD+ (R05665, EC 1.14.12.-). Catalysed by benzoate/toluate 1,2-dioxygenase subunit alpha: benA; benzoate/toluate 1,2-dioxygenase subunit beta: benB; benzoate/toluate 1,2-dioxygenase reductase component: benC.
8) 1,6-Dihydroxy-5-methylcyclohexa-2,4-dienecarboxylate => 2,3-Dihydroxytoluene. 1,6-Dihydroxy-5-methylcyclohexa-2,4-dienecarboxylate + NAD+ <=> 2,3-Dihydroxytoluene + CO2 + NADH + H+ (R05309, EC 1.3.1.-). Catalysed by dihydroxycyclohexadiene carboxylate dehydrogenase: benD.

[Further reactions]
- Toluate => cis-1,2-Dihydroxy-4-methylcyclohexa-3,5-diene-1-carboxylate. Toluate + Oxygen + NADPH + H+ <=> cis-1,2-Dihydroxy-4-methylcyclohexa-3,5-diene-1-carboxylate + NADP+ (R05291, EC 1.14.12.-). Catalysed by benzoate/toluate 1,2-dioxygenase subunit alpha: benA; benzoate/toluate 1,2-dioxygenase subunit beta: benB; benzoate/toluate 1,2-dioxygenase reductase component: benC.
- cis-1,2-Dihydroxy-4-methylcyclohexa-3,5-diene-1-carboxylate => 4-Methylcatechol. cis-1,2-Dihydroxy-4-methylcyclohexa-3,5-diene-1-carboxylate + NADP+ <=> 4-Methylcatechol + CO2 + NADPH + H+ (R05293, EC 1.3.1.67). Catalysed by dihydroxycyclohexadiene carboxylate dehydrogenase: benD.

Name of this pathway: Xylene degradation - Acinetobacter baumannii D1279779
KEGG pathway abad00622
Class: Metabolism > Xenobiotics biodegradation and metabolism

[Modules complete in this genome]
- Benzoate degradation, benzoate => catechol / methylbenzoate => methylcatechol (M00551)
